Phosphatidylcholine Biosynthesis PC(16:1(9Z)/14:0) (SMP0130964)

Organism: Mus musculus
Category: Metabolite Pathway / Metabolic

Description:
Phosphatidylcholines (PC) are a class of phospholipids that incorporate a phosphocholine headgroup into a diacylglycerol backbone. They are the most abundant phospholipid in eukaryotic cell membranes and has both structural and signalling roles. In eukaryotes, there exist two phosphatidylcholine biosynthesis pathways: the Kennedy pathway and the methylation pathway. The Kennedy pathway begins with the direct phosphorylation of free choline into phosphocholine followed by conversion into CDP-choline and subsequently phosphatidylcholine. It is the major synthesis route in animals. The methylation pathway involves the 3 successive methylations of phosphatidylethanolamine to form phosphatidylcholine. The first reaction of the Kennedy pathway involves the cytosol-localized enzyme choline/ethanolamine kinase catalyzing the conversion of choline into phosphocholine. Second, choline-phosphate cytidylyltransferase, localized to the endoplasmic reticulum membrane, catalyzes the conversion of phosphocholine to CDP-choline. Last, choline/ethanolaminephosphotransferase catalyzes phosphatidylcholine biosynthesis from CDP-choline. It requires either magnesium or manganese ions as cofactors. A parallel Kennedy pathway forms phosphatidylethanolamine from ethanolamine - the only difference being a different enzyme, ethanolamine-phosphate cytidylyltransferase, catalyzing the second step. Phosphatidylethanolamine is also synthesized from phosphatidylserine in the mitochondrial membrane by phosphatidylserine decarboxylase. Phosphatidylethanolamine funnels into the methylation pathway in which phosphatidylethanolamine N-methyltransferase (PEMT) then catalyzes three sequential N-methylation steps to convert phosphatidylethanolamine to phosphatidylcholine. PEMT uses S-adenosyl-L-methionine as a methyl donor.

Proteins:
Ethanolamine-phosphate cytidylyltransferase (Pcyt2, Q922E4); Phosphatidylethanolamine N-methyltransferase (Pemt, Q61907); Phosphatidylethanolamine N-methyltransferase (Pemt, Q8R0I1); Choline-phosphate cytidylyltransferase; Choline/ethanolamine kinase; Choline/EthanolaminePhosphoTransferase

Genes in the diagram:
Chka, Cept1

Metabolites:
Adenosine diphosphate; Adenosine triphosphate; Carbon dioxide; CDP-Choline; CDP-ethanolamine; Choline; Cytidine monophosphate; Cytidine triphosphate; DG(16:1(9Z)/14:0/0:0); Ethanolamine; Hydrogen Ion; O-Phosphoethanolamine; PC(16:1(9Z)/14:0); PE(16:1(9Z)/14:0); PE-NMe(16:1(9Z)/14:0); PE-NMe2(16:1(9Z)/14:0); Phosphorylcholine; PS(16:1(9Z)/14:0); Pyrophosphate; S-Adenosylhomocysteine; S-Adenosylmethionine

Reactions among these elements:
1. Ethanolamine + Adenosine triphosphate => O-Phosphoethanolamine + Adenosine diphosphate + Hydrogen Ion; enzyme: Choline/ethanolamine kinase (Chka)
2. Cytidine triphosphate + O-Phosphoethanolamine => Pyrophosphate + CDP-ethanolamine; enzyme: Ethanolamine-phosphate cytidylyltransferase (Pcyt2)
3. CDP-ethanolamine + DG(16:1(9Z)/14:0/0:0) => Cytidine monophosphate + PE(16:1(9Z)/14:0); enzyme: Choline/ethanolaminephosphotransferase
4. S-Adenosylmethionine + PE(16:1(9Z)/14:0) => S-Adenosylhomocysteine + PE-NMe(16:1(9Z)/14:0); enzyme: Phosphatidylethanolamine N-methyltransferase
5. PE-NMe(16:1(9Z)/14:0) + S-Adenosylmethionine => PE-NMe2(16:1(9Z)/14:0) + S-Adenosylhomocysteine; enzyme: Phosphatidylethanolamine N-methyltransferase
6. S-Adenosylmethionine + PE-NMe2(16:1(9Z)/14:0) => S-Adenosylhomocysteine + PC(16:1(9Z)/14:0); enzyme: Phosphatidylethanolamine N-methyltransferase
7. Choline + Adenosine triphosphate => Phosphorylcholine + Adenosine diphosphate; enzyme: Choline/ethanolamine kinase (Chka)
8. Phosphorylcholine + Cytidine triphosphate + Hydrogen Ion => CDP-Choline + Pyrophosphate; enzyme: Choline-phosphate cytidylyltransferase (Pcyt1a)
9. CDP-Choline + DG(16:1(9Z)/14:0/0:0) => Cytidine monophosphate + Hydrogen Ion + PC(16:1(9Z)/14:0); enzyme: Choline/ethanolaminephosphotransferase
10. PS(16:1(9Z)/14:0) + Hydrogen Ion => PE(16:1(9Z)/14:0) + Carbon dioxide; enzyme: phosphatidylserine decarboxylase, Phosphatidylserine decarboxylase

References:
PMID 8307580, PMID 7918629, PMID 9148929, PMID 15489334, PMID 21183079, PMID 9714798, PMID 10706593, PMID 19468303